One subsystem of Zymomonas_mobilis_subsp._mobilis_ZM4_SEED_model (yw595/SEED), a genome-scale metabolic model of Zymomonas mobilis subsp. mobilis ZM4 = ATCC 31821: 6 reactions and 7 genes.

reaction | equation | compartment | EC | gene rule | PMID
N-Succinyl-LL-2,6-diaminoheptanedioate amidohydrolase | H2O + N-Succinyl-L-2,6-diaminopimelate <=> Succinate + LL-2,6-Diaminopimelate | cytosol | 3.5.1.18 | peg.443 | -
LL-2,6-Diaminoheptanedioate 2-epimerase | LL-2,6-Diaminopimelate <=> meso-2,6-Diaminopimelate | cytosol | 5.1.1.7 | peg.1945 | -
meso-2,6-Diaminoheptanedioate carboxy-lyase | H+ + meso-2,6-Diaminopimelate => CO2 + L-Lysine | cytosol | 4.1.1.20 | peg.1753 | -
Succinyl-CoA:2,3,4,5-tetrahydropyridine-2,6-dicarboxylate | H2O + Succinyl-CoA + tetrahydrodipicolinate <=> CoA + N-Succinyl-L-2-amino-6-oxopimelate | cytosol | 2.3.1.117 | peg.927 | -
2,3,4,5-Tetrahydrodipicolinate:NADP+ oxidoreductase | NADP + tetrahydrodipicolinate <=> NADPH + H+ + Dihydrodipicolinate | cytosol | 1.3.1.26 | peg.1203 | -
L-Aspartate-4-semialdehyde hydro-lyase (adding pyruvate and | Pyruvate + L-Aspartate4-semialdehyde => 2 H2O + H+ + Dihydrodipicolinate | cytosol | 4.2.1.52 | (peg.1216) or (peg.1265) | -

Subsystem: Lysine Biosynthesis DAP Pathway